Pathway: Dioxin degradation - Klebsiella pneumoniae JM45
KEGG pathway kpj00621
Organism: Klebsiella pneumoniae JM45 (Prokaryotes > Bacteria > Enterobacteria > Klebsiella)
Derived from the reference map by orthology, which does not show that the pathway is active here.
Class: Metabolism > Xenobiotics biodegradation and metabolism

[Reactions]
2-Hydroxy-2,4-pentadienoate => 4-Hydroxy-2-oxopentanoate. 2-Hydroxy-2,4-pentadienoate + H2O <=> 4-Hydroxy-2-oxopentanoate (R02601, EC 4.2.1.80). Catalysed by 2-keto-4-pentenoate hydratase: N559_2171.
4-Hydroxy-2-oxopentanoate => Pyruvate + Acetaldehyde. Acetaldehyde + Pyruvate <=> 4-Hydroxy-2-oxopentanoate (R00750, EC 4.1.3.39). Catalysed by 4-hydroxy 2-oxovalerate aldolase: N559_2173.
Acetaldehyde => Acetyl-CoA. Acetaldehyde + CoA + NAD+ <=> Acetyl-CoA + NADH + H+ (R00228, EC 1.2.1.10). Catalysed by acetaldehyde dehydrogenase: N559_2172.
2-Hydroxymuconate <=> gamma-Oxalocrotonate (R03966, EC 5.3.2.6). Catalysed by 4-oxalocrotonate tautomerase: N559_2396.
